Metabolic pathways - Klebsiella pneumoniae 30684/NJST258_2 (part 10 of 11)
KEGG pathway kps01100
Organism: Klebsiella pneumoniae 30684/NJST258_2 (Prokaryotes > Bacteria > Enterobacteria > Klebsiella)
Genes are placed on KEGG's reference pathway by orthology. The organism may not use every step.

## Further reactions
  3,4-Dihydroxymandelaldehyde <=> 3,4-Dihydroxyphenylethyleneglycol. 3,4-Dihydroxyphenylethyleneglycol + NAD+ <=> 3,4-Dihydroxymandelaldehyde + NADH + H+ (R04880, EC 1.1.1.1). Catalysed by alcohol dehydrogenase: KPNJ2_05347; S-(hydroxymethyl)glutathione dehydrogenase / alcohol dehydrogenase: KPNJ2_02475, KPNJ2_05585; acetaldehyde dehydrogenase / alcohol dehydrogenase: KPNJ2_02208; alcohol dehydrogenase, propanol-preferring: KPNJ2_02581.
  Creatinine <=> Creatine. Creatinine + H2O <=> Creatine (R01884, EC 3.5.2.10). Catalysed by creatinine amidohydrolase: KPNJ2_02387.
  Creatinine <=> N-Methylhydantoin. Creatinine + H2O <=> N-Methylhydantoin + Ammonia (R02922, EC 3.5.4.21). Catalysed by cytosine/creatinine deaminase: KPNJ2_00387, KPNJ2_02389, KPNJ2_03939.
  L-Glutamate 5-semialdehyde <=> L-Glutamate. L-Glutamate 5-semialdehyde + NAD+ + H2O <=> L-Glutamate + NADH + H+ (R00245, EC 1.2.1.88). Catalysed by RHH-type transcriptional regulator, proline utilization regulon repressor / proline dehydrogenase / delta 1-pyrroline-5-carboxylate dehydrogenase: KPNJ2_03474.
  3'-Phosphoadenylyl sulfate <=> Adenylyl sulfate. 3'-Phosphoadenylyl sulfate + H2O <=> Adenylyl sulfate + Orthophosphate (R00508, EC 3.1.3.7). Catalysed by 3'(2'), 5'-bisphosphate nucleotidase: KPNJ2_04968.
  Parapyruvate <=> Pyruvate. Parapyruvate <=> 2 Pyruvate (R00008, EC 4.1.3.17). Catalysed by 4-hydroxy-4-methyl-2-oxoglutarate aldolase: KPNJ2_00063.
  D-Tagatose <=> D-Tagatose 6-phosphate. ATP + D-Tagatose <=> ADP + D-Tagatose 6-phosphate (R02927, EC 2.7.1.101). Catalysed by tagatose kinase: KPNJ2_00650.
  Galactitol <=> Galactitol 1-phosphate. Galactitol + Protein N(pi)-phospho-L-histidine <=> Galactitol 1-phosphate + Protein histidine (R05570, EC 2.7.1.200). Catalysed by galactitol PTS system EIIA component: KPNJ2_00642; galactitol PTS system EIIB component: KPNJ2_00641; galactitol PTS system EIIC component: KPNJ2_00640, KPNJ2_04411.
  Galactitol 1-phosphate <=> D-Tagatose 6-phosphate. Galactitol 1-phosphate + NAD+ <=> D-Tagatose 6-phosphate + NADH + H+ (R05571, EC 1.1.1.251). Catalysed by galactitol-1-phosphate 5-dehydrogenase: KPNJ2_00639.
  D-Galactose <=> D-Tagatose (R13545, EC 5.3.1.4). Catalysed by L-arabinose isomerase: KPNJ2_04632.
  UDP-L-arabinose <=> UDP-L-arabinofuranose (R09009, EC 5.4.99.9). Catalysed by UDP-galactopyranose mutase: KPNJ2_01847.
  Lactose <=> alpha-D-Glucose + D-Galactose. Lactose + H2O <=> alpha-D-Glucose + D-Galactose (R01678, EC 3.2.1.23). Catalysed by beta-galactosidase: KPNJ2_02867.
  Raffinose <=> Sucrose. Raffinose + H2O <=> D-Galactose + Sucrose (R01103, EC 3.2.1.22). Catalysed by alpha-galactosidase: KPNJ2_05075; alpha-galactosidase: KPNJ2_05350.
  Raffinose <=> Melibiose. Raffinose + H2O <=> Melibiose + D-Fructose (R02410, EC 3.2.1.26). Catalysed by beta-fructofuranosidase: KPNJ2_01014, KPNJ2_04119.
  Melibiose <=> D-Glucose. Melibiose + H2O <=> D-Galactose + D-Glucose (R01101, EC 3.2.1.22). Catalysed by alpha-galactosidase: KPNJ2_05075; alpha-galactosidase: KPNJ2_05350.
  Stachyose <=> D-Gal alpha 1->6D-Gal alpha 1->6D-Glucose. Stachyose + H2O <=> D-Gal alpha 1->6D-Gal alpha 1->6D-Glucose + D-Fructose (R03635, EC 3.2.1.26). Catalysed by beta-fructofuranosidase: KPNJ2_01014, KPNJ2_04119.
  D-Gal alpha 1->6D-Gal alpha 1->6D-Glucose <=> D-Galactose. D-Gal alpha 1->6D-Gal alpha 1->6D-Glucose + H2O <=> D-Galactose + Melibiose (R05549, EC 3.2.1.22). Catalysed by alpha-galactosidase: KPNJ2_05075; alpha-galactosidase: KPNJ2_05350.
  Raffinose <=> Stachyose. Stachyose + H2O <=> Raffinose + D-Galactose (R03634, EC 3.2.1.22). Catalysed by alpha-galactosidase: KPNJ2_05075; alpha-galactosidase: KPNJ2_05350.
  sn-Glycerol 3-phosphate <=> Glycerone phosphate. sn-Glycerol 3-phosphate + NAD+ <=> Glycerone phosphate + NADH + H+ (R00842, EC 1.1.1.94). Catalysed by glycerol-3-phosphate dehydrogenase (NAD(P)+): KPNJ2_00165.
  sn-Glycerol 3-phosphate <=> Glycerone phosphate. sn-Glycerol 3-phosphate + NADP+ <=> Glycerone phosphate + NADPH + H+ (R00844, EC 1.1.1.94). Catalysed by glycerol-3-phosphate dehydrogenase (NAD(P)+): KPNJ2_00165.
  sn-Glycerol 3-phosphate <=> Glycerol. ATP + Glycerol <=> ADP + sn-Glycerol 3-phosphate (R00847, EC 2.7.1.30). Catalysed by glycerol kinase: KPNJ2_00104, KPNJ2_04031.
  sn-Glycerol 3-phosphate <=> Glycerone phosphate. sn-Glycerol 3-phosphate + FAD <=> Glycerone phosphate + FADH2 (R00848, EC 1.1.5.3). Catalysed by glycerol-3-phosphate dehydrogenase: KPNJ2_00340, KPNJ2_01669; glycerol-3-phosphate dehydrogenase subunit B: KPNJ2_01668; glycerol-3-phosphate dehydrogenase subunit C: KPNJ2_01667.
  sn-Glycerol 3-phosphate <=> 1-Acyl-sn-glycerol 3-phosphate. Acyl phosphate + sn-Glycerol 3-phosphate <=> 1-Acyl-sn-glycerol 3-phosphate + Orthophosphate (R12241, EC 2.3.1.275). Catalysed by acyl phosphate:glycerol-3-phosphate acyltransferase: KPNJ2_00743.
  1-Organyl-2-lyso-sn-glycero-3-phosphocholine <=> 1-Radyl-2-acyl-sn-glycero-3-phosphocholine. 1-Radyl-2-acyl-sn-glycero-3-phosphocholine + H2O <=> 1-Organyl-2-lyso-sn-glycero-3-phosphocholine + Carboxylate (R07387, EC 3.1.1.4). Catalysed by phospholipase A1/A2: KPNJ2_05236.
  1,2-Diacyl-sn-glycerol <=> Phosphatidate. ATP + 1,2-Diacyl-sn-glycerol <=> ADP + Phosphatidate (R02240, EC 2.7.1.107). Catalysed by diacylglycerol kinase (ATP): KPNJ2_05160.
  N-Acetyl-D-glucosamine 6-phosphate <=> D-Glucosamine 6-phosphate. N-Acetyl-D-glucosamine 6-phosphate + H2O <=> D-Glucosamine 6-phosphate + Acetate (R02059, EC 3.5.1.25). Catalysed by N-acetylglucosamine-6-phosphate deacetylase: KPNJ2_03872.
  N-Acetyl-D-glucosamine 6-phosphate <=> N-Acetyl-D-mannosamine 6-phosphate (R02087, EC 5.1.3.9). Catalysed by N-acylglucosamine-6-phosphate 2-epimerase: KPNJ2_00563.
  N-Acetyl-D-glucosamine 6-phosphate <=> N-Acetylmuramic acid 6-phosphate. (R)-Lactate + N-Acetyl-D-glucosamine 6-phosphate <=> N-Acetylmuramic acid 6-phosphate + H2O (R08555, EC 4.2.1.126). Catalysed by N-acetylmuramic acid 6-phosphate etherase: KPNJ2_00070, KPNJ2_02926.
  3-(Methylthio)propanoate <=> 1,2-Dihydroxy-5-(methylthio)pent-1-en-3-one. 1,2-Dihydroxy-5-(methylthio)pent-1-en-3-one + Oxygen <=> 3-(Methylthio)propanoate + Formate + CO (R07363, EC 1.13.11.53). Catalysed by 1,2-dihydroxy-3-keto-5-methylthiopentene dioxygenase: KPNJ2_03927.
  Ethylene glycol <=> Glycolaldehyde. Ethylene glycol + NAD+ <=> Glycolaldehyde + NADH + H+ (R01781, EC 1.1.1.77). Catalysed by lactaldehyde reductase: KPNJ2_01113.
  Phytic acid <=> Inositol 1,2,3,5,6-pentakisphosphate. Phytic acid + H2O <=> Inositol 1,2,3,5,6-pentakisphosphate + Orthophosphate (R03372, EC 3.1.3.26). Catalysed by 4-phytase / acid phosphatase: KPNJ2_03943.
  Lactosylceramide <=> Globotriaosylceramide. H2O + Globotriaosylceramide <=> D-Galactose + Lactosylceramide (R05961, EC 3.2.1.22). Catalysed by alpha-galactosidase: KPNJ2_05075; alpha-galactosidase: KPNJ2_05350.
  4-(4-Deoxy-alpha-D-gluc-4-enuronosyl)-D-galacturonate <=> 5-Dehydro-4-deoxy-D-glucuronate. 4-(4-Deoxy-alpha-D-gluc-4-enuronosyl)-D-galacturonate <=> 2 5-Dehydro-4-deoxy-D-glucuronate (R04382, EC 4.2.2.6). Catalysed by oligogalacturonide lyase: KPNJ2_01007.
  Digalacturonate <=> 4-Deoxy-L-threo-hex-4-enopyranuronate. Digalacturonate <=> 4-Deoxy-L-threo-hex-4-enopyranuronate + D-Galacturonate (R13198, EC 4.2.2.6). Catalysed by oligogalacturonide lyase: KPNJ2_01007.
  4-Deoxy-L-threo-hex-4-enopyranuronate <=> 5-Dehydro-4-deoxy-D-glucuronate (R13196, EC 4.2.99.25). Catalysed by unsaturated pyranuronate lyase: KPNJ2_01020.
  Ethanolamine <=> Acetaldehyde. Ethanolamine <=> Acetaldehyde + Ammonia (R00749, EC 4.3.1.7). Catalysed by ethanolamine ammonia-lyase large subunit: KPNJ2_01523, KPNJ2_04347; ethanolamine ammonia-lyase small subunit: KPNJ2_01524, KPNJ2_04348; ethanolamine utilization protein EutA: KPNJ2_01522.
  CDP-diacylglycerol <=> Phosphatidylglycerophosphate. CDP-diacylglycerol + sn-Glycerol 3-phosphate <=> CMP + Phosphatidylglycerophosphate (R01801, EC 2.7.8.5). Catalysed by CDP-diacylglycerol---glycerol-3-phosphate 3-phosphatidyltransferase: KPNJ2_01970.
  Phosphatidylglycerophosphate <=> Phosphatidylglycerol. Phosphatidylglycerophosphate + H2O <=> Phosphatidylglycerol + Orthophosphate (R02029, EC 3.1.3.27). Catalysed by phosphatidylglycerophosphatase A: KPNJ2_04275; phosphatidylglycerophosphatase B: KPNJ2_03217.
  Cardiolipin <=> Phosphatidylglycerol. 2 Phosphatidylglycerol <=> Cardiolipin + Glycerol (R07390, EC 2.7.8.-). Catalysed by cardiolipin synthase A/B: KPNJ2_02220, KPNJ2_03755.
  D-Glucose 6-phosphate <=> D-Glucose. ATP + D-Glucose <=> ADP + D-Glucose 6-phosphate (R00299, EC 2.7.1.2). Catalysed by glucokinase: KPNJ2_01567.
  D-Glucose 6-phosphate <=> D-Fructose 6-phosphate (R00771, EC 5.3.1.9). Catalysed by glucose-6-phosphate isomerase: KPNJ2_05178.
  Lactosylceramide <=> Glucosylceramide. Lactosylceramide + H2O <=> Glucosylceramide + D-Galactose (R03355, EC 3.2.1.23). Catalysed by beta-galactosidase: KPNJ2_02867.
  Glutathione <=> Cys-Gly. Glutathione + H2O <=> Cys-Gly + L-Glutamate (R00494, EC 3.4.19.13). Catalysed by gamma-glutamyltranspeptidase / glutathione hydrolase: KPNJ2_00323.
  Cys-Gly <=> Glycine + L-Cysteine. Cys-Gly + H2O <=> L-Cysteine + Glycine (R00899, EC 3.4.11.1, 3.4.11.2, 3.4.11.23, 3.4.13.-). Catalysed by leucyl aminopeptidase: KPNJ2_04898; aminopeptidase N: KPNJ2_03546; dipeptidase D: KPNJ2_04424; PepB aminopeptidase: KPNJ2_01451.
  Glutathione <=> (5-L-Glutamyl)-L-amino acid. Glutathione + L-Amino acid <=> Cys-Gly + (5-L-Glutamyl)-L-amino acid (R01262, EC 2.3.2.2). Catalysed by gamma-glutamyltranspeptidase / glutathione hydrolase: KPNJ2_00323.
  Glutathione <=> R-S-Glutathione. RX + Glutathione <=> Halide + R-S-Glutathione (R03522, EC 2.5.1.18). Catalysed by glutathione S-transferase: KPNJ2_00260, KPNJ2_01619, KPNJ2_02453, KPNJ2_03694, KPNJ2_04412, KPNJ2_05119.
  R-S-Glutathione <=> R-S-Cysteinylglycine. R-S-Glutathione + H2O <=> R-S-Cysteinylglycine + L-Glutamate (R03916, EC 2.3.2.2). Catalysed by gamma-glutamyltranspeptidase / glutathione hydrolase: KPNJ2_00323.
  R-S-Cysteinylglycine <=> S-Substituted L-cysteine. R-S-Cysteinylglycine + H2O <=> S-Substituted L-cysteine + Glycine (R04951, EC 3.4.11.1, 3.4.11.2, 3.4.11.23, 3.4.13.-). Catalysed by leucyl aminopeptidase: KPNJ2_04898; aminopeptidase N: KPNJ2_03546; dipeptidase D: KPNJ2_04424; PepB aminopeptidase: KPNJ2_01451.
  Glutathione disulfide <=> Glutathione. 2 Glutathione + NADP+ <=> Glutathione disulfide + NADPH + H+ (R00115, EC 1.8.1.7). Catalysed by glutathione reductase (NADPH): KPNJ2_00261.
  Glutathione <=> 5-Oxoproline + Cys-Gly. Glutathione <=> Cys-Gly + 5-Oxoproline (R11861, EC 4.3.2.7). Catalysed by glutathione-specific gamma-glutamylcyclotransferase: KPNJ2_02176.
  Glutathione disulfide <=> Glutathione. Hydrogen peroxide + 2 Glutathione <=> Glutathione disulfide + 2 H2O (R00274, EC 1.11.1.9). Catalysed by glutathione peroxidase: KPNJ2_02246, KPNJ2_03324.
  L-Fucose <=> L-Fuculose (R03163, EC 5.3.1.25, 5.3.1.3). Catalysed by L-fucose/D-arabinose isomerase: KPNJ2_01107.
  L-Fuculose <=> L-Fuculose 1-phosphate. ATP + L-Fuculose <=> ADP + L-Fuculose 1-phosphate (R03241, EC 2.7.1.51). Catalysed by L-fuculokinase: KPNJ2_01106.
  L-Fuculose 1-phosphate <=> Glycerone phosphate. L-Fuculose 1-phosphate <=> Glycerone phosphate + (S)-Lactaldehyde (R02262, EC 4.1.2.17). Catalysed by L-fuculose-phosphate aldolase: KPNJ2_01112.
  Nitroalkane <=> Nitrite. Ethylnitronate + Oxygen + Reduced FMN <=> Acetaldehyde + Nitrite + FMN + H2O (R00025, EC 1.13.12.16). Catalysed by nitronate monooxygenase: KPNJ2_02812.
  (R)-Malate <=> Pyruvate. (R)-Malate + NAD+ <=> Pyruvate + CO2 + NADH + H+ (R00215, EC 1.1.1.83). Catalysed by tartrate dehydrogenase/decarboxylase / D-malate dehydrogenase: KPNJ2_03241, KPNJ2_03503.
  4-Carboxy-4-hydroxy-2-oxoadipate <=> Oxaloacetate. 4-Carboxy-4-hydroxy-2-oxoadipate <=> Oxaloacetate + Pyruvate (R00350, EC 4.1.3.17). Catalysed by 4-hydroxy-4-methyl-2-oxoglutarate aldolase: KPNJ2_00063.
  4-Hydroxy-2-oxoglutarate <=> Glyoxylate. 4-Hydroxy-2-oxoglutarate <=> Pyruvate + Glyoxylate (R00470, EC 4.1.3.42). Catalysed by 2-dehydro-3-deoxyphosphogluconate aldolase / (4S)-4-hydroxy-2-oxoglutarate aldolase: KPNJ2_02019.
  L-Asparagine <=> L-Aspartate. ATP + L-Aspartate + Ammonia <=> AMP + Diphosphate + L-Asparagine (R00483, EC 6.3.1.1). Catalysed by aspartate--ammonia ligase: KPNJ2_05414.
  L-Asparagine <=> L-Aspartate. L-Asparagine + H2O <=> L-Aspartate + Ammonia (R00485, EC 3.5.1.1). Catalysed by L-asparaginase: KPNJ2_03301, KPNJ2_03353; L-asparaginase / beta-aspartyl-peptidase: KPNJ2_03704.
  L-Asparagine <=> L-Aspartate. ATP + L-Aspartate + L-Glutamine + H2O <=> AMP + Diphosphate + L-Asparagine + L-Glutamate (R00578, EC 6.3.5.4). Catalysed by asparagine synthase (glutamine-hydrolysing): KPNJ2_03875.
  ITP <=> IDP. ITP + H2O <=> IDP + Orthophosphate (R00719, EC 3.6.1.73). Catalysed by inosine/xanthosine triphosphatase: KPNJ2_04705.
  ITP <=> IMP. ITP + H2O <=> IMP + Diphosphate (R00720, EC 3.6.1.66). Catalysed by XTP/dITP diphosphohydrolase: KPNJ2_00875; nucleoside triphosphate diphosphatase: KPNJ2_01144.
  ITP <=> IDP. ATP + IDP <=> ADP + ITP (R00722, EC 2.7.4.6). Catalysed by nucleoside-diphosphate kinase: KPNJ2_01457.
  Ethanol <=> Acetaldehyde. Ethanol + NADP+ <=> Acetaldehyde + NADPH + H+ (R00746, EC 1.1.1.2). Catalysed by alcohol/geraniol dehydrogenase (NADP+): KPNJ2_04872; alcohol dehydrogenase (NADP+): KPNJ2_00090.
  Ethanol <=> Acetaldehyde. Ethanol + NAD+ <=> Acetaldehyde + NADH + H+ (R00754, EC 1.1.1.1). Catalysed by alcohol dehydrogenase: KPNJ2_05347; S-(hydroxymethyl)glutathione dehydrogenase / alcohol dehydrogenase: KPNJ2_02475, KPNJ2_05585; alcohol dehydrogenase: KPNJ2_01519; acetaldehyde dehydrogenase / alcohol dehydrogenase: KPNJ2_02208; alcohol dehydrogenase, propanol-preferring: KPNJ2_02581.
  Maltose 6'-phosphate <=> D-Glucose 6-phosphate. H2O + Maltose 6'-phosphate <=> D-Glucose + D-Glucose 6-phosphate (R00838, EC 3.2.1.122). Catalysed by maltose-6'-phosphate glucosidase: KPNJ2_00021, KPNJ2_02774.
  Mannitol <=> D-Fructose. Mannitol + NAD+ <=> D-Fructose + NADH + H+ (R00868, EC 1.1.1.11). Catalysed by D-arabinitol 4-dehydrogenase: KPNJ2_01783.
  D-Sorbitol <=> D-Fructose. D-Sorbitol + NAD+ <=> D-Fructose + NADH + H+ (R00875, EC 1.1.1.14). Catalysed by L-iditol 2-dehydrogenase: KPNJ2_03308.
  D-Ribose <=> D-Ribose 5-phosphate. ATP + D-Ribose <=> ADP + D-Ribose 5-phosphate (R01051, EC 2.7.1.15). Catalysed by ribokinase: KPNJ2_02723, KPNJ2_02756, KPNJ2_05405.
  ADP-ribose <=> D-Ribose 5-phosphate. ADP-ribose + H2O <=> AMP + D-Ribose 5-phosphate (R01054, EC 3.6.1.13, 3.6.1.-). Catalysed by ADP-ribose diphosphatase: KPNJ2_00087, KPNJ2_00760; ADP compounds hydrolase: KPNJ2_00368.
  Butanal <=> Butanoyl-CoA. Butanal + CoA + NAD+ <=> Butanoyl-CoA + NADH + H+ (R01172, EC 1.2.1.10). Catalysed by acetaldehyde dehydrogenase / alcohol dehydrogenase: KPNJ2_02208; acetaldehyde dehydrogenase: KPNJ2_02304.
  2-Oxosuccinamate <=> Oxaloacetate. 2-Oxosuccinamate + H2O <=> Oxaloacetate + Ammonia (R00348, EC 3.5.1.3). Catalysed by omega-amidase: KPNJ2_04438.
  Phenyllactate <=> Phenylpyruvate. Phenyllactate + NAD+ <=> Phenylpyruvate + NADH + H+ (R01370, EC 1.1.1.237). Catalysed by hydroxycarboxylate dehydrogenase B: KPNJ2_02334.
  Phenyllactate <=> Phenylpyruvate. Phenyllactate + NADP+ <=> Phenylpyruvate + NADPH + H+ (R01371, EC 1.1.1.237). Catalysed by hydroxycarboxylate dehydrogenase B: KPNJ2_02334.
  Acyl-[acyl-carrier protein] <=> trans-2,3-Dehydroacyl-[acyl-carrier protein]. Acyl-[acyl-carrier protein] + NADP+ <=> trans-2,3-Dehydroacyl-[acyl-carrier protein] + NADPH + H+ (R01404, EC 1.3.1.10). Catalysed by enoyl-[acyl-carrier protein] reductase I: KPNJ2_03206.
  5-Methylcytosine <=> Thymine. 5-Methylcytosine + H2O <=> Thymine + Ammonia (R01411, EC 3.5.4.1). Catalysed by cytosine/creatinine deaminase: KPNJ2_00387, KPNJ2_02389, KPNJ2_03939.
  1,4-beta-D-Xylan <=> D-Xylose. D-Xylose + 1,4-beta-D-Xylan <=> 1,4-beta-D-Xylan + H2O (R01433, EC 3.2.1.37). Catalysed by xylan 1,4-beta-xylosidase: KPNJ2_04848.
  D-Xylose <=> D-Xylulose (R01432, EC 5.3.1.5). Catalysed by xylose isomerase: KPNJ2_00192, KPNJ2_04845.
  Cob(I)alamin <=> Cobamide coenzyme. ATP + Cob(I)alamin <=> Triphosphate + Cobamide coenzyme (R01492, EC 2.5.1.154, 2.5.1.17). Catalysed by cob(I)alamin adenosyltransferase: KPNJ2_00711; ethanolamine utilization cobalamin adenosyltransferase: KPNJ2_01513; cob(I)alamin adenosyltransferase: KPNJ2_03229.
  Deoxycytidine <=> dCMP. dCMP + H2O <=> Deoxycytidine + Orthophosphate (R01664, EC 3.1.3.5, 3.1.3.89, 3.1.3.-). Catalysed by 5'-nucleotidase: KPNJ2_03874; 5'/3'-nucleotidase: KPNJ2_01164; 5'-deoxynucleotidase: KPNJ2_01629; pyrimidine 5'-nucleotidase: KPNJ2_04724; 5'-nucleotidase / UDP-sugar diphosphatase: KPNJ2_04179.
  Pyridoxal <=> Pyridoxine. Pyridoxine + NADP+ <=> Pyridoxal + NADPH + H+ (R01708, EC 1.1.1.65). Catalysed by pyridoxine 4-dehydrogenase: KPNJ2_01001.
  Pyridoxal <=> Pyridoxamine. Pyridoxamine + H2O + Oxygen <=> Pyridoxal + Ammonia + Hydrogen peroxide (R01710, EC 1.4.3.5). Catalysed by pyridoxamine 5'-phosphate oxidase: KPNJ2_02450.
  Pyridoxal <=> Pyridoxine. Pyridoxine + Oxygen <=> Pyridoxal + Hydrogen peroxide (R01711, EC 1.4.3.5). Catalysed by pyridoxamine 5'-phosphate oxidase: KPNJ2_02450.
  (R)-S-Lactoylglutathione <=> (R)-Lactate. (R)-S-Lactoylglutathione + H2O <=> Glutathione + (R)-Lactate (R01736, EC 3.1.2.6). Catalysed by hydroxyacylglutathione hydrolase: KPNJ2_03557, KPNJ2_04444.
  2-Keto-D-gluconic acid <=> D-Gluconic acid. D-Gluconic acid + NADP+ <=> 2-Keto-D-gluconic acid + NADPH + H+ (R01739, EC 1.1.1.215). Catalysed by glyoxylate/hydroxypyruvate/2-ketogluconate reductase: KPNJ2_00208.
  2-Keto-D-gluconic acid <=> D-Gluconic acid. D-Gluconic acid + FAD <=> 2-Keto-D-gluconic acid + FADH2 (R01741, EC 1.1.99.3). Catalysed by gluconate 2-dehydrogenase alpha chain: KPNJ2_02342; gluconate 2-dehydrogenase gamma chain: KPNJ2_02341.
  O-Acetyl-L-homoserine <=> L-Homoserine. Acetyl-CoA + L-Homoserine <=> CoA + O-Acetyl-L-homoserine (R01776, EC 2.3.1.31). Catalysed by homoserine O-succinyltransferase/O-acetyltransferase: KPNJ2_05199.
  Quinate <=> 3-Dehydroquinate. Quinate + PQQ <=> PQQH2 + 3-Dehydroquinate (R01873, EC 1.1.5.8). Catalysed by quinate dehydrogenase (quinone): KPNJ2_02476.
  Glutathionylspermidine <=> Spermidine + Glutathione. ATP + Glutathione + Spermidine <=> ADP + Orthophosphate + Glutathionylspermidine (R01917, EC 6.3.1.8). Catalysed by glutathionylspermidine amidase/synthetase: KPNJ2_00792.
  Glutathionylspermidine <=> Spermidine + Glutathione. Glutathionylspermidine + H2O <=> Glutathione + Spermidine (R01918, EC 3.5.1.78). Catalysed by glutathionylspermidine amidase/synthetase: KPNJ2_00792.
  O-Acetyl-L-homoserine <=> L-Homocysteine. O-Acetyl-L-homoserine + Thiosulfate + Thioredoxin + H+ <=> L-Homocysteine + Sulfite + Thioredoxin disulfide + Acetate (R02026). Catalysed by cystathionine gamma-synthase: KPNJ2_05318.
  Mannitol <=> D-Mannitol 1-phosphate. D-Mannitol 1-phosphate + H2O <=> Mannitol + Orthophosphate (R02167, EC 3.1.3.22). Catalysed by mannitol-1-/sugar-/sorbitol-6-phosphatase: KPNJ2_01627; mannitol-1-/sugar-/sorbitol-6-/2-deoxyglucose-6-phosphatase: KPNJ2_01786, KPNJ2_03258.
  D-Mannitol 1-phosphate <=> D-Fructose 6-phosphate. D-Mannitol 1-phosphate + NAD+ <=> D-Fructose 6-phosphate + NADH + H+ (R00758, EC 1.1.1.17). Catalysed by mannitol-1-phosphate 5-dehydrogenase: KPNJ2_00176.
  Propane-1,2-diol <=> (S)-Lactaldehyde. Propane-1,2-diol + NAD+ <=> (S)-Lactaldehyde + NADH + H+ (R02257, EC 1.1.1.77). Catalysed by lactaldehyde reductase: KPNJ2_01113.
  (S)-Lactaldehyde <=> (S)-Lactate. (S)-Lactaldehyde + NAD+ + H2O <=> (S)-Lactate + NADH + H+ (R01446, EC 1.2.1.22). Catalysed by lactaldehyde dehydrogenase / glycolaldehyde dehydrogenase: KPNJ2_02993.
  (S)-Lactaldehyde <=> Methylglyoxal. (S)-Lactaldehyde + NAD+ <=> Methylglyoxal + NADH + H+ (R10715, EC 1.1.1.6). Catalysed by glycerol dehydrogenase: KPNJ2_00709, KPNJ2_05310.
  Arachidonate <=> Phosphatidylcholine. Phosphatidylcholine + H2O <=> 1-Acyl-sn-glycero-3-phosphocholine + Arachidonate (R01317, EC 3.1.1.4). Catalysed by phospholipase A1/A2: KPNJ2_05236.
  Nicotinamide-beta-riboside <=> Nicotinamide. Nicotinamide-beta-riboside + Orthophosphate <=> Nicotinamide + alpha-D-Ribose 1-phosphate (R02294, EC 2.4.2.1). Catalysed by purine-nucleoside phosphorylase: KPNJ2_04714.
  Nicotinamide-beta-riboside <=> Nicotinamide D-ribonucleotide. Nicotinamide D-ribonucleotide + H2O <=> Nicotinamide-beta-riboside + Orthophosphate (R02323, EC 3.1.3.5). Catalysed by 5'-nucleotidase: KPNJ2_03874; 5'/3'-nucleotidase: KPNJ2_01164; 5'-nucleotidase / UDP-sugar diphosphatase: KPNJ2_04179.
  Nicotinamide D-ribonucleotide <=> NAD+. NAD+ + H2O <=> AMP + Nicotinamide D-ribonucleotide (R00103, EC 3.6.1.22, 3.6.1.9). Catalysed by NAD+ diphosphatase: KPNJ2_00437; nucleoside triphosphate diphosphatase: KPNJ2_01144.
  Nicotinamide D-ribonucleotide <=> NAD+. ATP + Nicotinamide D-ribonucleotide <=> Diphosphate + NAD+ (R00137, EC 2.7.7.1, 2.7.7.18). Catalysed by nicotinate-nucleotide adenylyltransferase: KPNJ2_03897; HTH-type transcriptional regulator, transcriptional repressor of NAD biosynthesis genes: KPNJ2_04709.
  Nicotinamide D-ribonucleotide <=> Nicotinate D-ribonucleotide. Nicotinamide D-ribonucleotide + H2O <=> Nicotinate D-ribonucleotide + Ammonia (R02322, EC 3.5.1.42). Catalysed by nicotinamide-nucleotide amidase: KPNJ2_01240.
  Nicotinamide-beta-riboside <=> Nicotinamide D-ribonucleotide. ATP + Nicotinamide-beta-riboside <=> ADP + Nicotinamide D-ribonucleotide (R02324, EC 2.7.1.22). Catalysed by HTH-type transcriptional regulator, transcriptional repressor of NAD biosynthesis genes: KPNJ2_04709.
  Propane-1,2-diol <=> Propanal. Propane-1,2-diol <=> Propanal + H2O (R02376, EC 4.2.1.28). Catalysed by propanediol dehydratase large subunit: KPNJ2_01070; propanediol dehydratase medium subunit: KPNJ2_01069; propanediol dehydratase small subunit: KPNJ2_01068.
  Propane-1-ol <=> Propanal. Propane-1-ol + NAD+ <=> Propanal + NADH + H+ (R02377, EC 1.1.1.202). Catalysed by 1,3-propanediol dehydrogenase: KPNJ2_00713; 1-propanol dehydrogenase: KPNJ2_01058.
  L-Rhamnose <=> L-Rhamnulose (R02437, EC 5.3.1.14). Catalysed by L-rhamnose isomerase: KPNJ2_05341.
  L-Rhamnulose <=> L-Rhamnulose 1-phosphate. ATP + L-Rhamnulose <=> ADP + L-Rhamnulose 1-phosphate (R03014, EC 2.7.1.5). Catalysed by rhamnulokinase: KPNJ2_05340.
  L-Rhamnulose 1-phosphate <=> Glycerone phosphate. L-Rhamnulose 1-phosphate <=> Glycerone phosphate + (S)-Lactaldehyde (R02263, EC 4.1.2.19). Catalysed by rhamnulose-1-phosphate aldolase: KPNJ2_05342.
  L-Rhamnonate <=> 2-Dehydro-3-deoxy-L-rhamnonate. L-Rhamnonate <=> 2-Dehydro-3-deoxy-L-rhamnonate + H2O (R03774, EC 4.2.1.90). Catalysed by L-rhamnonate dehydratase: KPNJ2_01663.
  2-Dehydro-3-deoxy-L-rhamnonate <=> (S)-Lactaldehyde. 2-Dehydro-3-deoxy-L-rhamnonate <=> (S)-Lactaldehyde + Pyruvate (R02261, EC 4.1.2.53). Catalysed by 2-dehydro-3-deoxy-L-rhamnonate aldolase: KPNJ2_01666.
  Deoxycytidine <=> Deoxyuridine. Deoxycytidine + H2O <=> Deoxyuridine + Ammonia (R02485, EC 3.5.4.5). Catalysed by cytidine deaminase: KPNJ2_01740.
  Deoxyuridine <=> dUMP. ATP + Deoxyuridine <=> ADP + dUMP (R02099, EC 2.7.1.21). Catalysed by thymidine kinase: KPNJ2_02207.
  Deoxyuridine <=> dUMP. dUMP + H2O <=> Deoxyuridine + Orthophosphate (R02102, EC 3.1.3.5, 3.1.3.89, 3.1.3.-). Catalysed by 5'-nucleotidase: KPNJ2_03874; 5'/3'-nucleotidase: KPNJ2_01164; 5'-deoxynucleotidase: KPNJ2_01629; pyrimidine 5'-nucleotidase: KPNJ2_04724; 5'-nucleotidase / UDP-sugar diphosphatase: KPNJ2_04179.
  Deoxyuridine <=> Uracil. Deoxyuridine + Orthophosphate <=> Uracil + 2-Deoxy-D-ribose 1-phosphate (R02484, EC 2.4.2.3, 2.4.2.4, 2.4.2.1). Catalysed by uridine phosphorylase: KPNJ2_05224; thymidine phosphorylase: KPNJ2_04716; purine-nucleoside phosphorylase: KPNJ2_04714.
  (R)-Lactaldehyde <=> Methylglyoxal. (R)-Lactaldehyde + NAD+ <=> Methylglyoxal + NADH + H+ (R02527, EC 1.1.1.79). Catalysed by glyoxylate/hydroxypyruvate reductase: KPNJ2_01295, KPNJ2_03461.
  (R)-S-Lactoylglutathione <=> Methylglyoxal. (R)-S-Lactoylglutathione <=> Glutathione + Methylglyoxal (R02530, EC 4.4.1.5). Catalysed by lactoylglutathione lyase: KPNJ2_02408, KPNJ2_02435, KPNJ2_02758.
  Mannitol <=> D-Mannitol 1-phosphate. Protein N(pi)-phospho-L-histidine + Mannitol <=> Protein histidine + D-Mannitol 1-phosphate (R02704, EC 2.7.1.197). Catalysed by mannitol PTS system EIIA component: KPNJ2_02777; mannitol PTS system EIICBA or EIICB component: KPNJ2_00177.
  beta-D-Fructose 6-phosphate <=> alpha-D-Glucose 6-phosphate. alpha-D-Glucose 6-phosphate <=> beta-D-Fructose 6-phosphate (R02740, EC 5.3.1.9). Catalysed by glucose-6-phosphate isomerase: KPNJ2_05178.
  2-Deoxy-D-ribose 1-phosphate <=> 2-Deoxy-D-ribose 5-phosphate (R02749, EC 5.4.2.7). Catalysed by phosphopentomutase: KPNJ2_04715.
  2-Deoxy-D-ribose 5-phosphate <=> D-Glyceraldehyde 3-phosphate. 2-Deoxy-D-ribose 5-phosphate <=> D-Glyceraldehyde 3-phosphate + Acetaldehyde (R01066, EC 4.1.2.4). Catalysed by deoxyribose-phosphate aldolase: KPNJ2_02752, KPNJ2_04717.
  2-Deoxy-D-ribose 5-phosphate <=> Deoxyribose. 2-Deoxy-D-ribose 5-phosphate + ADP <=> Deoxyribose + ATP (R02750, EC 2.7.1.15). Catalysed by ribokinase: KPNJ2_02723, KPNJ2_02756, KPNJ2_05405.
  3-Oxoacyl-[acyl-carrier protein] <=> (3R)-3-Hydroxyacyl-[acyl-carrier protein]. (3R)-3-Hydroxyacyl-[acyl-carrier protein] + NADP+ <=> 3-Oxoacyl-[acyl-carrier protein] + NADPH + H+ (R02767, EC 1.1.1.100). Catalysed by 3-oxoacyl-[acyl-carrier protein] reductase: KPNJ2_02761, KPNJ2_03426, KPNJ2_04006, KPNJ2_04409.
  (3R)-3-Hydroxyacyl-[acyl-carrier protein] <=> trans-2,3-Dehydroacyl-[acyl-carrier protein]. (3R)-3-Hydroxyacyl-[acyl-carrier protein] <=> trans-2,3-Dehydroacyl-[acyl-carrier protein] + H2O (R10208, EC 4.2.1.59). Catalysed by 3-hydroxyacyl-[acyl-carrier protein] dehydratase / trans-2-decenoyl-[acyl-carrier protein] isomerase: KPNJ2_03531; 3-hydroxyacyl-[acyl-carrier-protein] dehydratase: KPNJ2_04479.
  UDP-N-acetylmuramoyl-L-alanine <=> UDP-N-acetylmuramoyl-L-alanyl-D-glutamate. ATP + UDP-N-acetylmuramoyl-L-alanine + D-Glutamate <=> ADP + Orthophosphate + UDP-N-acetylmuramoyl-L-alanyl-D-glutamate (R02783, EC 6.3.2.9). Catalysed by UDP-N-acetylmuramoylalanine--D-glutamate ligase: KPNJ2_04596.
  UDP-N-acetylmuramoyl-L-alanyl-gamma-D-glutamyl-L-lysine <=> UDPMurNAc(oyl-L-Ala-D-gamma-Glu-L-Lys-D-Ala-D-Ala). ATP + UDP-N-acetylmuramoyl-L-alanyl-gamma-D-glutamyl-L-lysine + D-Alanyl-D-alanine <=> ADP + Orthophosphate + UDPMurNAc(oyl-L-Ala-D-gamma-Glu-L-Lys-D-Ala-D-Ala) (R04573, EC 6.3.2.10). Catalysed by UDP-N-acetylmuramoyl-tripeptide--D-alanyl-D-alanine ligase: KPNJ2_04598.
  UDPMurNAc(oyl-L-Ala-D-gamma-Glu-L-Lys-D-Ala-D-Ala) <=> MurAc(oyl-L-Ala-D-gamma-Glu-L-Lys-D-Ala-D-Ala)-diphospho-undecaprenol. UDPMurNAc(oyl-L-Ala-D-gamma-Glu-L-Lys-D-Ala-D-Ala) + di-trans,poly-cis-Undecaprenyl phosphate <=> UMP + MurAc(oyl-L-Ala-D-gamma-Glu-L-Lys-D-Ala-D-Ala)-diphospho-undecaprenol (R05629, EC 2.7.8.13). Catalysed by phospho-N-acetylmuramoyl-pentapeptide-transferase: KPNJ2_04597.
